AGORA2 Enterococcus faecalis B1921: Cholesterol metabolism
Organism: Enterococcus faecalis B1921
4 reactions and 5 genes.

1. Dimethylallyltranstransferase (DMATT), EC 2.5.1.1
   Dimethylallyl diphosphate + Isopentenyl diphosphate → Geranyl diphosphate + Diphosphate  (cytosol)
   Genes: SO7_RS08005 and unknown genes

2. Geranyltranstransferase (GRTT), EC 2.5.1.10
   Geranyl diphosphate + Isopentenyl diphosphate → Farnesyl diphosphate + Diphosphate  (cytosol)
   Genes: unknown gene and SO7_RS08005 and unknown genes

3. Farnesyltranstransferase (FRTT), EC 2.5.1.29
   Farnesyl diphosphate + Isopentenyl diphosphate → 2-trans,6-trans,10-trans-geranylgeranyl diphosphate(3-) + Diphosphate  (cytosol)
   Genes: (SO7_RS12730 or SO7_RS17450) or SO7_RS17445

4. Farnesyltranstransferase (Trans, Trans, Cis-Geranylgeranyl Diphosphate-Generating) (FT), EC 2.5.1.-
   Farnesyl diphosphate + Isopentenyl diphosphate → Diphosphate + trans,trans,cis-Geranylgeranyl diphosphate  (cytosol)
   Genes: SO7_RS13890

Genes: SO7_RS08005, SO7_RS12730, SO7_RS17450, SO7_RS17445, SO7_RS13890